Serinicoccus-marinus (paromita98/RECONSTRUCTION-OF-GENOME-SCALE-METABOLIC-MODEL): choline biosynthesis III
Organism: Serinicoccus marinus
6 reactions.

reaction | equation | compartment | EC | gene rule | PMID
rxn01380_c0: CTP:choline-phosphate cytidylyltransferase | CTP + Phosphocholine <-> PPi + CDPcholine | cytosol | 2.7.7.15 | - | -
rxn05971_c0: CDP-choline:1,2-diacyl-sn-glycerol cholinephosphotransferase | CDPcholine + 1,2-Diacyl-sn-glycerol -> H+ + CMP + Lecithin | cytosol | 2.7.8.2, 2.7.8.16 | - | -
rxn06652_c0: CDP-choline:1-alkyl-2-acetylglycerol cholinephosphotransferase | CDPcholine + 1-Alkyl-2-acetyl-sn-glycerol <-> H+ + CMP + 2-Acetyl-1-alkyl-sn-glycero-3-phosphocholine | cytosol | 2.7.8.2, 2.7.8.16 | - | -
rxn07266_c0: rxn07266 | CDPcholine + 1-Alkyl-2-acylglycerol <-> H+ + CMP + 1-Radyl-2-acyl-sn-glycero-3-phosphocholine | cytosol | 2.7.8.2, 2.7.8.16 | - | -
rxn01885_c0: CTP:choline-phosphate cytidylyltransferase | CTP + 2-Trimethylaminoethylphosphonate <-> PPi + CMP-2-trimethylaminoethylphosphonate | cytosol | 2.7.7.15 | - | -
rxn06812_c0: CMP-N-trimethyl-2-aminoethylphosphonate:1,2-diacylglycerol cholinephosphotransferase | CMP-2-trimethylaminoethylphosphonate + 1,2-Diacyl-sn-glycerol <-> H+ + CMP + Diacylglyceryl-2-trimethylaminoethylphosphonate | cytosol | 2.7.8.2, 2.7.8.16 | - | -